Glycolysis and Gluconeogenesis in Pseudomonas aeruginosa PAO1
Subsystem of Pseudomonas_aeruginosa_PAO1_SEED_model (yw595/SEED), a genome-scale metabolic model of Pseudomonas aeruginosa PAO1. It holds 6 reactions and 6 genes.

1. 2-Phospho-D-glycerate hydro-lyase (rxn00459), EC 4.2.1.11
   2-Phospho-D-glycerate ⇌ H2O + Phosphoenolpyruvate  (cytosol)
   Genes: peg.3635

2. D-Fructose-1,6-bisphosphate 1-phosphohydrolase (rxn00549), EC 3.1.3.11
   H2O + D-fructose-1,6-bisphosphate → Phosphate + H+ + D-fructose-6-phosphate  (cytosol)
   Genes: peg.5107

3. 2-Phospho-D-glycerate 2,3-phosphomutase (rxn01106), EC 5.4.2.4
   2-Phospho-D-glycerate ⇌ 3-Phosphoglycerate  (cytosol)
   Genes: peg.5128

4. ATP:3-phospho-D-glycerate 1-phosphotransferase (rxn01100), EC 2.7.2.3
   ATP + H+ + 3-Phosphoglycerate ⇌ ADP + 1,3-Bisphospho-D-glycerate  (cytosol)
   Genes: peg.553

5. D-Glyceraldehyde-3-phosphate:NAD+ oxidoreductase(phosphorylating) (rxn00781), EC 1.2.1.13
   NAD + Phosphate + Glyceraldehyde3-phosphate ⇌ NADH + 1,3-Bisphospho-D-glycerate  (cytosol)
   Genes: peg.3195

6. D-Glyceraldehyde-3-phosphate:NADP+ oxidoreductase(phosphorylating) (rxn00782), EC 1.2.1.12
   NADPH + 1,3-Bisphospho-D-glycerate → NADP + Phosphate + Glyceraldehyde3-phosphate  (cytosol)
   Genes: peg.3001

Genes: peg.3195, peg.3635, peg.5107, peg.5128, peg.3001, peg.553